Metabolic pathways - Salmonella enterica subsp. enterica serovar Typhimurium SL1344 (part 5 of 10)
KEGG pathway sey01100
Organism: Salmonella enterica subsp. enterica serovar Typhimurium SL1344 (Prokaryotes > Bacteria > Enterobacteria > Salmonella)
Projected from a reference pathway through KEGG orthologs, so not all of it need apply to this organism.

CMP-KDO biosynthesis, ribulose-5P => CMP-KDO (module M00063, complete in this genome)
(2) D-Arabinose 5-phosphate <=> 3-Deoxy-D-manno-octulosonate 8-phosphate. 3-Deoxy-D-manno-octulosonate 8-phosphate + Orthophosphate <=> Phosphoenolpyruvate + D-Arabinose 5-phosphate + H2O (R03254, EC 2.5.1.55). Catalysed by 2-dehydro-3-deoxyphosphooctonate aldolase (KDO 8-P synthase): kdsA (SL1344_1700).
(3) 3-Deoxy-D-manno-octulosonate 8-phosphate <=> 3-Deoxy-D-manno-octulosonate. 3-Deoxy-D-manno-octulosonate 8-phosphate + H2O <=> 3-Deoxy-D-manno-octulosonate + Orthophosphate (R03350, EC 3.1.3.45). Catalysed by 3-deoxy-D-manno-octulosonate 8-phosphate phosphatase (KDO 8-P phosphatase): yrbI (SL1344_3288).
(4) 3-Deoxy-D-manno-octulosonate <=> CMP-3-deoxy-D-manno-octulosonate. CTP + 3-Deoxy-D-manno-octulosonate <=> Diphosphate + CMP-3-deoxy-D-manno-octulosonate (R03351, EC 2.7.7.38). Catalysed by 3-deoxy-manno-octulosonate cytidylyltransferase (CMP-KDO synthetase): kdsB (SL1344_0925).

Formaldehyde assimilation, ribulose monophosphate pathway (module M00345, complete in this genome)
(1) D-Ribulose 5-phosphate + Formaldehyde <=> D-arabino-Hex-3-ulose 6-phosphate (R05338, EC 4.1.2.43). Catalysed by 3-hexulose-6-phosphate synthase: hxlA (SL1344_2739).
(2) D-arabino-Hex-3-ulose 6-phosphate <=> D-Fructose 6-phosphate (R05339, EC 5.3.1.27). Catalysed by 6-phospho-3-hexuloisomerase: hxlB (SL1344_2740).
(3) D-Fructose 6-phosphate <=> D-Fructose 1,6-bisphosphate. Reaction R00756 (pfkA, pfkB), as in step 3 of module M00001.
(4) D-Fructose 1,6-bisphosphate <=> D-Glyceraldehyde 3-phosphate. Reaction R01068 (fba, fbaB), as in step 4 of module M00001.

Histidine degradation, histidine => N-formiminoglutamate => glutamate (module M00045, complete in this genome)
(1) L-Histidine <=> Urocanate. L-Histidine <=> Urocanate + Ammonia (R01168, EC 4.3.1.3). Catalysed by histidine ammonia-lyase: hutH (SL1344_0768).
(2) Urocanate <=> 4-Imidazolone-5-propanoate. 4-Imidazolone-5-propanoate <=> Urocanate + H2O (R02914, EC 4.2.1.49). Catalysed by urocanate hydratase: hutU (SL1344_0767).
(3) 4-Imidazolone-5-propanoate <=> N-Formimino-L-glutamate. 4-Imidazolone-5-propanoate + H2O <=> N-Formimino-L-glutamate (R02288, EC 3.5.2.7). Catalysed by imidazolonepropionase: hutI (SL1344_0764).
(4) N-Formimino-L-glutamate <=> N-Formyl-L-glutamate. Reaction R02286. No gene is listed for this step.
(5) N-Formyl-L-glutamate <=> L-Glutamate. Reaction R00525. No gene is listed for this step.
Alternative to steps 4-5: N-Formimino-L-glutamate <=> L-Glutamate. N-Formimino-L-glutamate + H2O <=> L-Glutamate + Formamide (R02285, EC 3.5.3.8). Catalysed by formiminoglutamase: hutG (SL1344_0765).

Assimilatory sulfate reduction, sulfate => H2S (module M00176, complete in this genome)
(1) Sulfate <=> Adenylyl sulfate. ATP + Sulfate <=> Diphosphate + Adenylyl sulfate (R00529, EC 2.7.7.4). Catalysed by sulfate adenylyltransferase subunit 1: cysN (SL1344_2913); sulfate adenylyltransferase subunit 2: cysD (SL1344_2914).
(2) Adenylyl sulfate <=> 3'-Phosphoadenylyl sulfate. ATP + Adenylyl sulfate <=> ADP + 3'-Phosphoadenylyl sulfate (R00509, EC 2.7.1.25). Catalysed by adenylylsulfate kinase: cysC (SL1344_2912).
(3) 3'-Phosphoadenylyl sulfate <=> Sulfite. Thioredoxin + 3'-Phosphoadenylyl sulfate <=> Thioredoxin disulfide + Sulfite + Adenosine 3',5'-bisphosphate (R02021, EC 1.8.4.8). Catalysed by phosphoadenosine phosphosulfate reductase: cysH (SL1344_2925).
(4) Sulfite <=> Hydrogen sulfide. Hydrogen sulfide + 3 NADP+ + 3 H2O <=> Sulfite + 3 NADPH + 3 H+ (R00858, EC 1.8.1.2). Catalysed by sulfite reductase (NADPH) flavoprotein alpha-component: cysJ (SL1344_2927); sulfite reductase (NADPH) hemoprotein beta-component: cysI (SL1344_2926); anaerobic sulfite reductase subunit C: asrC (SL1344_2512); anaerobic sulfite reductase subunit A: asrA (SL1344_2510); anaerobic sulfite reductase subunit B: asrB (SL1344_2511).

Glycine cleavage system (module M00621, complete in this genome)
(1) Glycine + Lipoylprotein <=> [Protein]-S8-aminomethyldihydrolipoyllysine + CO2 (R03425, EC 1.4.4.2). Catalysed by glycine cleavage system P protein (glycine dehydrogenase): gcvP (SL1344_3029).
(2) [Protein]-S8-aminomethyldihydrolipoyllysine + Tetrahydrofolate <=> Dihydrolipoylprotein + 5,10-Methylenetetrahydrofolate + Ammonia (R04125, EC 2.1.2.10). Catalysed by glycine cleavage system T protein (aminomethyltransferase): gcvT (SL1344_3031).
(3) Dihydrolipoylprotein <=> Lipoylprotein. Dihydrolipoylprotein + NAD+ <=> Lipoylprotein + NADH + H+ (R03815, EC 1.8.1.4). Catalysed by dihydrolipoyl dehydrogenase: lpdA.
(4) From the substrate of step 2: Glycine + Tetrahydrofolate <=> Ammonia + 5,10-Methylenetetrahydrofolate. Glycine + Tetrahydrofolate + NAD+ <=> 5,10-Methylenetetrahydrofolate + Ammonia + CO2 + NADH + H+ (R01221, EC 1.4.1.27). Catalysed by glycine cleavage system P protein (glycine dehydrogenase): gcvP; dihydrolipoyl dehydrogenase: lpdA; glycine cleavage system T protein (aminomethyltransferase): gcvT; glycine cleavage system H protein: gcvH (SL1344_3030).

Galactose degradation, Leloir pathway, galactose => alpha-D-glucose-1P (module M00632, complete in this genome)
(1) D-Galactose <=> alpha-D-Galactose (R10619, EC 5.1.3.3). Catalysed by aldose 1-epimerase: galM (SL1344_0750), yihR (SL1344_3966).
(2) alpha-D-Galactose <=> alpha-D-Galactose 1-phosphate. ATP + alpha-D-Galactose <=> ADP + alpha-D-Galactose 1-phosphate (R01092, EC 2.7.1.6). Catalysed by galactokinase: galK (SL1344_0751).
(3) alpha-D-Galactose 1-phosphate + UDP-glucose <=> UDP-alpha-D-galactose + D-Glucose 1-phosphate. UDP-glucose + alpha-D-Galactose 1-phosphate <=> D-Glucose 1-phosphate + UDP-alpha-D-galactose (R00955, EC 2.7.7.12). Catalysed by UDPglucose--hexose-1-phosphate uridylyltransferase: galT (SL1344_0752).
(4) UDP-alpha-D-galactose <=> UDP-glucose. UDP-glucose <=> UDP-alpha-D-galactose (R00291, EC 5.1.3.2). Catalysed by UDP-glucose 4-epimerase: galE (SL1344_0753).

Leucine biosynthesis, 2-oxoisovalerate => 2-oxoisocaproate (module M00432, complete in this genome)
(1) 3-Methyl-2-oxobutanoic acid + Acetyl-CoA <=> alpha-Isopropylmalate. alpha-Isopropylmalate + CoA <=> Acetyl-CoA + 3-Methyl-2-oxobutanoic acid + H2O (R01213, EC 2.3.3.13). Catalysed by 2-isopropylmalate synthase: leuA (SL1344_0113).
(2) alpha-Isopropylmalate => (2R,3S)-3-Isopropylmalate. alpha-Isopropylmalate <=> 2-Isopropylmaleate + H2O (R03968, EC 4.2.1.33). Catalysed by 3-isopropylmalate/(R)-2-methylmalate dehydratase large subunit: leuC (SL1344_0111), leuC2 (SL1344_0324); 3-isopropylmalate/(R)-2-methylmalate dehydratase small subunit: leuD (SL1344_0110), leuD2 (SL1344_0325). Then: (2R,3S)-3-Isopropylmalate <=> 2-Isopropylmaleate + H2O (R04001, EC 4.2.1.33). Catalysed by 3-isopropylmalate/(R)-2-methylmalate dehydratase large subunit: leuC, leuC2; 3-isopropylmalate/(R)-2-methylmalate dehydratase small subunit: leuD, leuD2.
(3) (2R,3S)-3-Isopropylmalate <=> 4-Methyl-2-oxopentanoate. (2R,3S)-3-Isopropylmalate + NAD+ <=> (2S)-2-Isopropyl-3-oxosuccinate + NADH + H+ (R04426, EC 1.1.1.85). Catalysed by 3-isopropylmalate dehydrogenase: leuB (SL1344_0112). Then: 4-Methyl-2-oxopentanoate + CO2 <=> (2S)-2-Isopropyl-3-oxosuccinate (R01652). Non-enzymatic.

Fatty acid biosynthesis, initiation (module M00082, complete in this genome)
(1) Acetyl-CoA <=> Malonyl-CoA. ATP + Acetyl-CoA + HCO3- <=> ADP + Orthophosphate + Malonyl-CoA (R00742, EC 6.4.1.2). Catalysed by acetyl-CoA carboxylase, biotin carboxylase subunit: accC (SL1344_3353); acetyl-CoA carboxylase carboxyl transferase subunit alpha: accA (SL1344_0233); acetyl-CoA carboxylase carboxyl transferase subunit beta: accD (SL1344_2335); acetyl-CoA carboxylase biotin carboxyl carrier protein: accB (SL1344_3352).
(2) Malonyl-CoA <=> Malonyl-[acyl-carrier protein]. Malonyl-CoA + Acyl-carrier protein <=> CoA + Malonyl-[acyl-carrier protein] (R01626, EC 2.3.1.39). Catalysed by [acyl-carrier-protein] S-malonyltransferase: fabD (SL1344_1131).
(3) From the substrate of step 1: Acetyl-CoA <=> Acetyl-[acyl-carrier protein]. Reaction R01624. No gene is listed for this step.
(4) Acetyl-[acyl-carrier protein] + Malonyl-[acyl-carrier protein] <=> Acetoacetyl-[acp]. Reaction R04355 (fabB, fabF), as in step 1 of module M00083.
Alternative to steps 3-4: Acetyl-CoA + Malonyl-[acyl-carrier protein] <=> Acetoacetyl-[acp]. Acetyl-CoA + Malonyl-[acyl-carrier protein] <=> Acetoacetyl-[acp] + CoA + CO2 (R10707, EC 2.3.1.180). Catalysed by 3-oxoacyl-[acyl-carrier-protein] synthase III: fabH (SL1344_1130).

Pyruvate oxidation, pyruvate => acetyl-CoA (module M00307, complete in this genome)
(1) Pyruvate + Thiamin diphosphate => 2-(alpha-Hydroxyethyl)thiamine diphosphate. Pyruvate + Thiamin diphosphate <=> 2-(alpha-Hydroxyethyl)thiamine diphosphate + CO2 (R00014, EC 1.2.4.1, 2.2.1.6). Catalysed by pyruvate dehydrogenase E1 component: aceE (SL1344_0152); acetolactate synthase I/II/III large subunit: ilvI, ilvB, ilvG; acetolactate synthase I/III small subunit: ilvH, ilvN; acetolactate synthase II small subunit: ilvM.
(2) 2-(alpha-Hydroxyethyl)thiamine diphosphate + Enzyme N6-(lipoyl)lysine <=> [Dihydrolipoyllysine-residue acetyltransferase] S-acetyldihydrolipoyllysine + Thiamin diphosphate (R03270, EC 1.2.4.1). Catalysed by pyruvate dehydrogenase E1 component: aceE.
(3) [Dihydrolipoyllysine-residue acetyltransferase] S-acetyldihydrolipoyllysine => Acetyl-CoA + Enzyme N6-(dihydrolipoyl)lysine. Acetyl-CoA + Enzyme N6-(dihydrolipoyl)lysine <=> CoA + [Dihydrolipoyllysine-residue acetyltransferase] S-acetyldihydrolipoyllysine (R02569, EC 2.3.1.12). Catalysed by pyruvate dehydrogenase E2 component (dihydrolipoyllysine-residue acetyltransferase): aceF (SL1344_0153).
Alternative to steps 1-3: Pyruvate <=> Acetyl-CoA. Pyruvate + CoA + NAD+ <=> Acetyl-CoA + CO2 + NADH + H+ (R00209, EC 1.2.1.104). Catalysed by pyruvate dehydrogenase E1 component: aceE; dihydrolipoyl dehydrogenase: lpdA; pyruvate dehydrogenase E2 component (dihydrolipoyllysine-residue acetyltransferase): aceF. Alternatively: 2 Reduced ferredoxin + Acetyl-CoA + CO2 + 2 H+ <=> 2 Oxidized ferredoxin + Pyruvate + CoA (R01196, EC 1.2.7.1). Catalysed by pyruvate-ferredoxin/flavodoxin oxidoreductase: nifJ (SL1344_1581). Alternatively: Pyruvate + CoA + Oxidized flavodoxin <=> Acetyl-CoA + CO2 + Reduced flavodoxin (R10866, EC 1.2.8.1). Catalysed by pyruvate-ferredoxin/flavodoxin oxidoreductase: nifJ.
(4) Enzyme N6-(dihydrolipoyl)lysine <=> Enzyme N6-(lipoyl)lysine. Reaction R07618 (lpdA), as in step 6 of module M00009.

dTDP-L-Rha biosynthesis, Glc-1P => dTDP-L-Rha (module M00793, complete in this genome)
(1) D-Glucose 1-phosphate <=> dTDP-glucose. dTTP + D-Glucose 1-phosphate <=> Diphosphate + dTDP-glucose (R02328, EC 2.7.7.24). Catalysed by glucose-1-phosphate thymidylyltransferase: rfbA (SL1344_2072).
(2) dTDP-glucose <=> dTDP-4-oxo-6-deoxy-D-glucose. dTDP-glucose <=> dTDP-4-oxo-6-deoxy-D-glucose + H2O (R06513, EC 4.2.1.46). Catalysed by dTDP-glucose 4,6-dehydratase: rfbB (SL1344_2074), rffG (SL1344_3881).
(3) dTDP-4-oxo-6-deoxy-D-glucose <=> dTDP-4-dehydro-beta-L-rhamnose (R06514, EC 5.1.3.13). Catalysed by dTDP-4-dehydrorhamnose 3,5-epimerase: rfbC (SL1344_2071).
(4) dTDP-4-dehydro-beta-L-rhamnose <=> dTDP-L-rhamnose. dTDP-L-rhamnose + NADP+ <=> dTDP-4-dehydro-beta-L-rhamnose + NADPH + H+ (R02777, EC 1.1.1.133). Catalysed by dTDP-4-dehydrorhamnose reductase: rfbD (SL1344_2073).

Lipoic acid biosynthesis, plants and bacteria, octanoyl-ACP => dihydrolipoyl-E2/H (module M00881, complete in this genome)
(1) Octanoyl-[acp] <=> [Lipoyl-carrier protein E2]-N6-octanoyl-L-lysine. Octanoyl-[acp] + Lipoyl-carrier protein E2 <=> [Lipoyl-carrier protein E2]-N6-octanoyl-L-lysine + Acyl-carrier protein (R12427, EC 2.3.1.181). Catalysed by lipoyl(octanoyl) transferase: lipB (SL1344_0623).
(2) [Lipoyl-carrier protein E2]-N6-octanoyl-L-lysine <=> Enzyme N6-(dihydrolipoyl)lysine. [Lipoyl-carrier protein E2]-N6-octanoyl-L-lysine + [Fe-S] cluster scaffold protein carrying a [4Fe-4S]2+ cluster + 2 S-Adenosyl-L-methionine + 2 Reduced [2Fe-2S] ferredoxin + 8 H+ <=> Enzyme N6-(dihydrolipoyl)lysine + [Fe-S] cluster scaffold protein + 2 Hydrogen sulfide + 4 Fe2+ + 2 L-Methionine + 2 5'-Deoxyadenosine + 2 Oxidized [2Fe-2S] ferredoxin (R12423, EC 2.8.1.8). Catalysed by lipoyl synthase: lipA (SL1344_0621).
(3) From the substrate of step 1: Octanoyl-[acp] <=> [Glycine cleavage system H]-N6-octanoyl-L-lysine. Octanoyl-[acp] + Glycine cleavage system H <=> [Glycine cleavage system H]-N6-octanoyl-L-lysine + Acyl-carrier protein (R12428, EC 2.3.1.181). Catalysed by lipoyl(octanoyl) transferase: lipB.
(4) [Glycine cleavage system H]-N6-octanoyl-L-lysine <=> Dihydrolipoylprotein. [Glycine cleavage system H]-N6-octanoyl-L-lysine + [Fe-S] cluster scaffold protein carrying a [4Fe-4S]2+ cluster + 2 S-Adenosyl-L-methionine + 2 Reduced [2Fe-2S] ferredoxin + 8 H+ <=> Dihydrolipoylprotein + [Fe-S] cluster scaffold protein + 2 Hydrogen sulfide + 4 Fe2+ + 2 L-Methionine + 2 5'-Deoxyadenosine + 2 Oxidized [2Fe-2S] ferredoxin (R12424, EC 2.8.1.8). Catalysed by lipoyl synthase: lipA.

Thiamine salvage pathway, HMP/HET => TMP (module M00899, complete in this genome)
(1) 5-(2-Hydroxyethyl)-4-methylthiazole <=> 4-Methyl-5-(2-phosphooxyethyl)thiazole. ATP + 5-(2-Hydroxyethyl)-4-methylthiazole <=> ADP + 4-Methyl-5-(2-phosphooxyethyl)thiazole (R04448, EC 2.7.1.50). Catalysed by hydroxyethylthiazole kinase: thiM (SL1344_2124).
(2) New starting compound: 4-Amino-5-hydroxymethyl-2-methylpyrimidine <=> 4-Amino-2-methyl-5-(phosphooxymethyl)pyrimidine. ATP + 4-Amino-5-hydroxymethyl-2-methylpyrimidine <=> ADP + 4-Amino-2-methyl-5-(phosphooxymethyl)pyrimidine (R03471, EC 2.7.1.49). Catalysed by hydroxymethylpyrimidine/phosphomethylpyrimidine kinase: thiD.
(3) 4-Amino-2-methyl-5-(phosphooxymethyl)pyrimidine <=> 4-Amino-5-hydroxymethyl-2-methylpyrimidine diphosphate. Reaction R04509 (thiD), as in step 7 of module M00127.
(4) 4-Amino-5-hydroxymethyl-2-methylpyrimidine diphosphate + 4-Methyl-5-(2-phosphooxyethyl)thiazole <=> Thiamin monophosphate. 4-Amino-5-hydroxymethyl-2-methylpyrimidine diphosphate + 4-Methyl-5-(2-phosphooxyethyl)thiazole <=> Diphosphate + Thiamin monophosphate (R03223, EC 2.5.1.3). Catalysed by thiamine-phosphate pyrophosphorylase: thiE.

dTDP-D-Fuc4NAc biosynthesis, Glc-1P => dTDP-D-Fuc4NAc (module M01025, complete in this genome)
(1) D-Glucose 1-phosphate <=> dTDP-glucose. Reaction R02328 (rfbA), as in step 1 of module M00793.
(2) dTDP-glucose <=> dTDP-4-oxo-6-deoxy-D-glucose. Reaction R06513 (rfbB, rffG), as in step 2 of module M00793.
(3) dTDP-4-oxo-6-deoxy-D-glucose <=> dTDP-4-amino-4,6-dideoxy-D-galactose. dTDP-4-amino-4,6-dideoxy-D-galactose + 2-Oxoglutarate <=> dTDP-4-oxo-6-deoxy-D-glucose + L-Glutamate (R04438, EC 2.6.1.59). Catalysed by dTDP-4-amino-4,6-dideoxygalactose transaminase: rffA (SL1344_3884).
(4) dTDP-4-amino-4,6-dideoxy-D-galactose <=> dTDP-4-acetamido-4,6-dideoxy-alpha-D-galactose. Acetyl-CoA + dTDP-4-amino-4,6-dideoxy-D-galactose <=> CoA + dTDP-4-acetamido-4,6-dideoxy-alpha-D-galactose (R10142, EC 2.3.1.210). Catalysed by dTDP-4-amino-4,6-dideoxy-D-galactose acyltransferase: rffC (SL1344_3883).

Serine biosynthesis, glycerate-3P => serine (module M00020, complete in this genome)
(1) 3-Phospho-D-glycerate <=> 3-Phosphonooxypyruvate. 3-Phospho-D-glycerate + NAD+ <=> 3-Phosphonooxypyruvate + NADH + H+ (R01513, EC 1.1.1.95). Catalysed by D-3-phosphoglycerate dehydrogenase / 2-oxoglutarate reductase: serA (SL1344_3038).
(2) 3-Phosphonooxypyruvate <=> O-Phospho-L-serine. O-Phospho-L-serine + 2-Oxoglutarate <=> 3-Phosphonooxypyruvate + L-Glutamate (R04173, EC 2.6.1.52). Catalysed by phosphoserine aminotransferase: serC.
(3) O-Phospho-L-serine <=> L-Serine. O-Phospho-L-serine + H2O <=> L-Serine + Orthophosphate (R00582, EC 3.1.3.3). Catalysed by phosphoserine phosphatase: serB (SL1344_4505).

Phenylalanine biosynthesis, chorismate => phenylpyruvate => phenylalanine (module M00024, complete in this genome)
(1) Chorismate <=> Prephenate (R01715, EC 5.4.99.5). Catalysed by chorismate mutase: aroQ (SL1344_1204); chorismate mutase / prephenate dehydratase: pheA (SL1344_2625); chorismate mutase / prephenate dehydrogenase: tyrA (SL1344_2627).
(2) Prephenate <=> Phenylpyruvate. Prephenate <=> Phenylpyruvate + H2O + CO2 (R01373, EC 4.2.1.51). Catalysed by chorismate mutase / prephenate dehydratase: pheA.
(3) Phenylpyruvate <=> L-Phenylalanine. L-Phenylalanine + 2-Oxoglutarate <=> Phenylpyruvate + L-Glutamate (R00694, EC 2.6.1.1, 2.6.1.57, 2.6.1.9). Catalysed by aspartate aminotransferase: aspC (SL1344_0935); histidinol-phosphate aminotransferase: hisC; aromatic-amino-acid transaminase: tyrB (SL1344_4184).

Tyrosine biosynthesis, chorismate => HPP => tyrosine (module M00025, complete in this genome)
(1) Chorismate <=> Prephenate. Reaction R01715 (aroQ, pheA, tyrA), as in step 1 of module M00024.
(2) Prephenate <=> 3-(4-Hydroxyphenyl)pyruvate. Prephenate + NAD+ <=> 3-(4-Hydroxyphenyl)pyruvate + CO2 + NADH + H+ (R01728, EC 1.3.1.12). Catalysed by chorismate mutase / prephenate dehydrogenase: tyrA.
(3) 3-(4-Hydroxyphenyl)pyruvate <=> L-Tyrosine. L-Tyrosine + 2-Oxoglutarate <=> 3-(4-Hydroxyphenyl)pyruvate + L-Glutamate (R00734, EC 2.6.1.1, 2.6.1.57, 2.6.1.9). Catalysed by aspartate aminotransferase: aspC; histidinol-phosphate aminotransferase: hisC; aromatic-amino-acid transaminase: tyrB.

Proline biosynthesis, glutamate => proline (module M00015, complete in this genome)
(1) L-Glutamate <=> L-Glutamyl 5-phosphate. ATP + L-Glutamate <=> ADP + L-Glutamyl 5-phosphate (R00239, EC 2.7.2.11). Catalysed by glutamate 5-kinase: proB (SL1344_0317).
(2) L-Glutamyl 5-phosphate <=> L-Glutamate 5-semialdehyde. L-Glutamate 5-semialdehyde + Orthophosphate + NADP+ <=> L-Glutamyl 5-phosphate + NADPH + H+ (R03313, EC 1.2.1.41). Catalysed by glutamate-5-semialdehyde dehydrogenase: proA (SL1344_0318).
(3) L-Glutamate 5-semialdehyde <=> (S)-1-Pyrroline-5-carboxylate. L-Glutamate 5-semialdehyde <=> (S)-1-Pyrroline-5-carboxylate + H2O (R03314). Non-enzymatic.
(4) (S)-1-Pyrroline-5-carboxylate <=> L-Proline. L-Proline + NADP+ <=> (S)-1-Pyrroline-5-carboxylate + NADPH + H+ (R01251, EC 1.5.1.2). Catalysed by pyrroline-5-carboxylate reductase: proC (SL1344_0381).

UDP-Glc biosynthesis, Glc => UDP-Glc (module M00549, complete in this genome)
(1) alpha-D-Glucose <=> alpha-D-Glucose 6-phosphate. Reaction R01786 (glk), as in step 1 of module M00001.
(2) alpha-D-Glucose 6-phosphate <=> D-Glucose 1-phosphate. D-Glucose 1-phosphate <=> alpha-D-Glucose 6-phosphate (R00959, EC 5.4.2.2). Catalysed by phosphoglucomutase: pgm (SL1344_0680).
(3) D-Glucose 1-phosphate <=> UDP-glucose. UTP + D-Glucose 1-phosphate <=> Diphosphate + UDP-glucose (R00289, EC 2.7.7.9). Catalysed by UTP--glucose-1-phosphate uridylyltransferase: galU (SL1344_1683), galF (SL1344_2075).

Phosphatidylethanolamine (PE) biosynthesis, PA => PS => PE (module M00093, complete in this genome)
(1) Phosphatidate <=> CDP-diacylglycerol. CTP + Phosphatidate <=> Diphosphate + CDP-diacylglycerol (R01799, EC 2.7.7.41). Catalysed by phosphatidate cytidylyltransferase: cdsA (SL1344_0223).
(2) CDP-diacylglycerol <=> Phosphatidylserine. CDP-diacylglycerol + L-Serine <=> CMP + Phosphatidylserine (R01800, EC 2.7.8.8). Catalysed by CDP-diacylglycerol---serine O-phosphatidyltransferase: pssA (SL1344_2616).
(3) Phosphatidylserine <=> Phosphatidylethanolamine. Phosphatidylserine <=> Phosphatidylethanolamine + CO2 (R02055, EC 4.1.1.65). Catalysed by phosphatidylserine decarboxylase: psd (SL1344_4285).

Arginine biosynthesis, ornithine => arginine (module M00844, complete in this genome)
(1) Carbamoyl phosphate + L-Ornithine <=> L-Citrulline. Carbamoyl phosphate + L-Ornithine <=> Orthophosphate + L-Citrulline (R01398, EC 2.1.3.3). Catalysed by ornithine carbamoyltransferase: SL1344_4395, argI (SL1344_4399).
(2) L-Citrulline + L-Aspartate <=> N-(L-Arginino)succinate. ATP + L-Citrulline + L-Aspartate <=> AMP + Diphosphate + N-(L-Arginino)succinate (R01954, EC 6.3.4.5). Catalysed by argininosuccinate synthase: argG (SL1344_3262).
(3) N-(L-Arginino)succinate <=> L-Arginine + Fumarate. N-(L-Arginino)succinate <=> Fumarate + L-Arginine (R01086, EC 4.3.2.1). Catalysed by argininosuccinate lyase: argH (SL1344_4073).

Sulfoquinovose degradation, sulfoglycolytic Embden-Meyerhof pathway, beta-sulfoquinovose => (S)-DHPS (module M01049, complete in this genome)
(1) 6-Sulfo-beta-D-quinovose <=> 6-Deoxy-6-sulfo-D-fructose (R10765, EC 5.3.1.31). Catalysed by sulfoquinovose isomerase: yihS (SL1344_3967).
(2) 6-Deoxy-6-sulfo-D-fructose <=> 6-Deoxy-6-sulfo-D-fructose 1-phosphate. ATP + 6-Deoxy-6-sulfo-D-fructose <=> ADP + 6-Deoxy-6-sulfo-D-fructose 1-phosphate (R10970, EC 2.7.1.184). Catalysed by sulfofructose kinase: yihV (SL1344_3970).
(3) 6-Deoxy-6-sulfo-D-fructose 1-phosphate <=> (2S)-3-Sulfolactaldehyde. 6-Deoxy-6-sulfo-D-fructose 1-phosphate <=> Glycerone phosphate + (2S)-3-Sulfolactaldehyde (R10760, EC 4.1.2.57). Catalysed by sulfofructosephosphate aldolase: yihT (SL1344_3968).
(4) (2S)-3-Sulfolactaldehyde <=> (2S)-2,3-Dihydroxypropane-1-sulfonate. (2S)-2,3-Dihydroxypropane-1-sulfonate + NAD+ <=> (2S)-3-Sulfolactaldehyde + NADH + H+ (R10719, EC 1.1.1.373). Catalysed by 4-hydroxybutyrate dehydrogenase / sulfolactaldehyde 3-reductase: yihU (SL1344_3969).

GDP-Man biosynthesis, Fru-6P => GDP-Man (module M01000, complete in this genome)
(1) D-Fructose 6-phosphate <=> D-Mannose 6-phosphate. D-Mannose 6-phosphate <=> D-Fructose 6-phosphate (R00772, EC 5.3.1.8). Catalysed by mannose-6-phosphate isomerase: manA (SL1344_1397).
(2) D-Mannose 6-phosphate <=> D-Mannose 1-phosphate (R01818, EC 5.4.2.8). Catalysed by phosphomannomutase: rfbK (SL1344_2060), cpsG (SL1344_2081).
(3) D-Mannose 1-phosphate <=> GDP-mannose. GTP + D-Mannose 1-phosphate <=> Diphosphate + GDP-mannose (R00885, EC 2.7.7.13). Catalysed by mannose-1-phosphate guanylyltransferase: cpsB2 (SL1344_2061), cpsB (SL1344_2082).

Cysteine biosynthesis, serine => cysteine (module M00021, complete in this genome)
(1) L-Serine <=> O-Acetyl-L-serine. L-Serine + Acetyl-CoA <=> O-Acetyl-L-serine + CoA (R00586, EC 2.3.1.30). Catalysed by serine O-acetyltransferase: cysE (SL1344_3665).
(2) O-Acetyl-L-serine + Hydrogen sulfide <=> L-Cysteine. O-Acetyl-L-serine + Hydrogen sulfide <=> L-Cysteine + Acetate (R00897, EC 2.5.1.47). Catalysed by cysteine synthase: SL1344_0452, cysK (SL1344_2393).

C10-C20 isoprenoid biosynthesis, bacteria (module M00364, complete in this genome)
(1) Dimethylallyl diphosphate + Isopentenyl diphosphate <=> Geranyl diphosphate. Dimethylallyl diphosphate + Isopentenyl diphosphate <=> Diphosphate + Geranyl diphosphate (R01658, EC 2.5.1.1). Catalysed by farnesyl diphosphate synthase: ispA (SL1344_0417).
(2) Geranyl diphosphate + Isopentenyl diphosphate <=> trans,trans-Farnesyl diphosphate. Geranyl diphosphate + Isopentenyl diphosphate <=> Diphosphate + trans,trans-Farnesyl diphosphate (R02003, EC 2.5.1.10). Catalysed by farnesyl diphosphate synthase: ispA.
(3) trans,trans-Farnesyl diphosphate + Isopentenyl diphosphate <=> Geranylgeranyl diphosphate. Reaction R02061. No gene is listed for this step.

Glutathione biosynthesis, glutamate => glutathione (module M00118, complete in this genome)
(1) L-Glutamate <=> gamma-L-Glutamyl-L-cysteine. ATP + L-Glutamate + L-Cysteine <=> ADP + Orthophosphate + gamma-L-Glutamyl-L-cysteine (R00894, EC 6.3.2.2). Catalysed by glutamate---cysteine ligase: gshA (SL1344_2803); glutamate---cysteine ligase / carboxylate-amine ligase: ybdK (SL1344_0571).
(2) gamma-L-Glutamyl-L-cysteine <=> Glutathione. ATP + gamma-L-Glutamyl-L-cysteine + Glycine <=> ADP + Orthophosphate + Glutathione (R00497, EC 6.3.2.3). Catalysed by glutathione synthase: gshB (SL1344_3070).

Phosphate acetyltransferase-acetate kinase pathway, acetyl-CoA => acetate (module M00579, complete in this genome)
(1) Acetyl-CoA <=> Acetyl phosphate. Acetyl-CoA + Orthophosphate <=> CoA + Acetyl phosphate (R00230, EC 2.3.1.8). Catalysed by phosphotransacetylase: eutD (SL1344_2429); phosphate acetyltransferase: pta (SL1344_2307).
(2) Acetyl phosphate <=> Acetate. ATP + Acetate <=> ADP + Acetyl phosphate (R00315, EC 2.7.2.1). Catalysed by acetate kinase: ackA (SL1344_2306).

Glycogen degradation, glycogen => glucose-6P (module M00855, complete in this genome)
(1) Starch <=> D-Glucose 1-phosphate. Starch + Orthophosphate <=> Amylose + D-Glucose 1-phosphate (R02111, EC 2.4.1.1). Catalysed by glycogen phosphorylase: malP (SL1344_3481), glgP (SL1344_3501); 4-alpha-glucanotransferase: malQ (SL1344_3480); glycogen debranching enzyme: glgX (SL1344_3504).
(2) D-Glucose 1-phosphate <=> D-Glucose 6-phosphate (R08639, EC 5.4.2.2). Catalysed by phosphoglucomutase: pgm.

Proline degradation, proline => glutamate (module M00970, complete in this genome)
(1) L-Proline <=> (S)-1-Pyrroline-5-carboxylate. L-Proline + Quinone <=> (S)-1-Pyrroline-5-carboxylate + Hydroquinone (R01253, EC 1.5.5.2). Catalysed by RHH-type transcriptional regulator, proline utilization regulon repressor / proline dehydrogenase / delta 1-pyrroline-5-carboxylate dehydrogenase: putA (SL1344_1062).
(2) (S)-1-Pyrroline-5-carboxylate <=> L-Glutamate 5-semialdehyde. L-Glutamate 5-semialdehyde <=> (S)-1-Pyrroline-5-carboxylate + H2O (R03314). Non-enzymatic.
(3) L-Glutamate 5-semialdehyde <=> L-Glutamate. L-Glutamate 5-semialdehyde + NADP+ + H2O <=> L-Glutamate + NADPH + H+ (R13148, EC 1.2.1.88). Catalysed by RHH-type transcriptional regulator, proline utilization regulon repressor / proline dehydrogenase / delta 1-pyrroline-5-carboxylate dehydrogenase: putA.

GDP-L-Fuc biosynthesis, GDP-Man => GDP-L-Fuc (module M01016, complete in this genome)
(1) GDP-mannose <=> GDP-4-dehydro-6-deoxy-D-mannose. GDP-mannose <=> GDP-4-dehydro-6-deoxy-D-mannose + H2O (R00888, EC 4.2.1.47). Catalysed by GDPmannose 4,6-dehydratase: gmd (SL1344_2086).
(2) GDP-4-dehydro-6-deoxy-D-mannose <=> GDP-L-fucose. GDP-L-fucose + NADP+ <=> GDP-4-dehydro-6-deoxy-D-mannose + NADPH + H+ (R05692, EC 1.1.1.271). Catalysed by GDP-L-fucose synthase: fcl (SL1344_2085).

UDP-ManNAcA biosynthesis, UDP-GlcNAc => UDP-ManNAcA (module M01014, complete in this genome)
(1) UDP-N-acetyl-alpha-D-glucosamine <=> UDP-N-acetyl-D-mannosamine (R00420, EC 5.1.3.14). Catalysed by UDP-N-acetylglucosamine 2-epimerase (non-hydrolysing): rffE (SL1344_3879).
(2) UDP-N-acetyl-D-mannosamine <=> UDP-N-acetyl-D-mannosaminouronate. UDP-N-acetyl-D-mannosamine + 2 NAD+ + H2O <=> UDP-N-acetyl-D-mannosaminouronate + 2 NADH + 2 H+ (R03317, EC 1.1.1.336). Catalysed by UDP-N-acetyl-D-mannosaminuronic acid dehydrogenase: rffD (SL1344_3880).

Cobalamin biosynthesis, anaerobic, uroporphyrinogen III => sirohydrochlorin => cobyrinate a,c-diamide (module M00924, partly present)
(1) Uroporphyrinogen III <=> Precorrin 2. Reaction R03194 (cysG, hemX), as in step 6 of module M00846.
(2) Precorrin 2 <=> Sirohydrochlorin. Reaction R03947 (cysG), as in step 7 of module M00846.
(3) Sirohydrochlorin <=> Cobalt-sirohydrochlorin. Sirohydrochlorin + Cobalt ion <=> Cobalt-sirohydrochlorin + 2 H+ (R05807, EC 4.99.1.3). Catalysed by sirohydrochlorin cobaltochelatase: cbiK (SL1344_2001).
(4) Cobalt-sirohydrochlorin <=> Cobalt-factor III. Cobalt-sirohydrochlorin + S-Adenosyl-L-methionine <=> Cobalt-factor III + S-Adenosyl-L-homocysteine (R05808, EC 2.1.1.151). Catalysed by precorrin-2/cobalt-factor-2 C20-methyltransferase: cbiL (SL1344_2000).
(5) Cobalt-factor III <=> Cobalt-precorrin 4. S-Adenosyl-L-methionine + Cobalt-factor III + Reduced acceptor <=> S-Adenosyl-L-homocysteine + Cobalt-precorrin 4 + Acceptor (R11580, EC 2.1.1.272). Catalysed by precorrin-3B C17-methyltransferase / cobalt-factor III methyltransferase: cbiH (SL1344_2003).
(6) Cobalt-precorrin 4 <=> Cobalt-precorrin 5A. Cobalt-precorrin 4 + S-Adenosyl-L-methionine <=> Cobalt-precorrin 5A + S-Adenosyl-L-homocysteine (R05810, EC 2.1.1.271). Catalysed by precorrin-4/cobalt-precorrin-4 C11-methyltransferase: cbiF (SL1344_2005).
(7) Cobalt-precorrin 5A <=> Cobalt-precorrin 5B. Cobalt-precorrin 5A + H2O <=> Cobalt-precorrin 5B + Acetaldehyde (R07772, EC 3.7.1.12). Catalysed by cobalt-precorrin 5A hydrolase: cbiG (SL1344_2004).
(8) Cobalt-precorrin 5B <=> Cobalt-precorrin 6. Cobalt-precorrin 5B + S-Adenosyl-L-methionine <=> Cobalt-precorrin 6 + S-Adenosyl-L-homocysteine (R07773, EC 2.1.1.195). Catalysed by cobalt-precorrin-5B (C1)-methyltransferase: cbiD (SL1344_2008).
(9) Cobalt-precorrin 6 <=> Cobalt-dihydro-precorrin 6. Cobalt-precorrin 6 + NADH + H+ <=> Cobalt-dihydro-precorrin 6 + NAD+ (R05812, EC 1.3.1.106). Catalysed by precorrin-6A/cobalt-precorrin-6A reductase: cbiJ (SL1344_2002).
(10) Cobalt-dihydro-precorrin 6 <=> Cobalt-precorrin 7. Cobalt-dihydro-precorrin 6 + S-Adenosyl-L-methionine <=> Cobalt-precorrin 7 + S-Adenosyl-L-homocysteine + CO2 (R07774, EC 2.1.1.196). Catalysed by cobalt-precorrin-6B (C15)-methyltransferase: cbiT (SL1344_2006).
(11) Cobalt-precorrin 7 <=> Cobalt-precorrin 8. Cobalt-precorrin 7 + S-Adenosyl-L-methionine <=> Cobalt-precorrin 8 + S-Adenosyl-L-homocysteine (R07775, EC 2.1.1.289). Catalysed by cobalt-precorrin-7 (C5)-methyltransferase: cbiE (SL1344_2007).
(12) Cobalt-precorrin 8 <=> Cobyrinate (R05814, EC 5.4.99.60). Catalysed by precorrin-8X/cobalt-precorrin-8 methylmutase: cbiC (SL1344_2009).
(13) Cobyrinate <=> Cob(II)yrinate a,c diamide. Cobyrinate + 2 L-Glutamine + 2 ATP + 2 H2O <=> Cob(II)yrinate a,c diamide + 2 L-Glutamate + 2 ADP + 2 Orthophosphate (R05815, EC 6.3.5.11). Catalysed by cobyrinic acid a,c-diamide synthase: cbiA (SL1344_2011).

Reductive pentose phosphate cycle (Calvin cycle) (module M00165, partly present)
(1) CO2 + D-Ribulose 1,5-bisphosphate <=> 3-Phospho-D-glycerate. Reaction R00024. No gene is listed for this step.
(2) 3-Phospho-D-glycerate <=> 3-Phospho-D-glyceroyl phosphate. Reaction R01512 (pgk), as in step 7 of module M00001.
(3) 3-Phospho-D-glyceroyl phosphate <=> D-Glyceraldehyde 3-phosphate. Reaction R01061 (gapA), as in step 6 of module M00001.
(4) D-Glyceraldehyde 3-phosphate <=> Glycerone phosphate. Reaction R01015 (tpiA), as in step 5 of module M00001.
(5) D-Glyceraldehyde 3-phosphate + Glycerone phosphate <=> D-Fructose 1,6-bisphosphate. Reaction R01068 (fba, fbaB), as in step 4 of module M00001.
(6) D-Fructose 1,6-bisphosphate <=> D-Fructose 6-phosphate. Reaction R00762 (glpX, fbp), as in step 8 of module M00003.
(7) D-Fructose 6-phosphate + D-Glyceraldehyde 3-phosphate <=> D-Erythrose 4-phosphate + D-Xylulose 5-phosphate. Reaction R01067 (SL1344_2309, SL1344_2310, tktB, tktA), as in step 8 of module M00004.
